Cell Envelope Biosynthesis in an organism or community that the file does not name (part 2 of 3)
Subsystem of sma_target_model_sco (kaist-sbml/gem), a genome-scale metabolic model of an organism or community that the file does not name. It holds 228 reactions and 83 genes.

81. 3-oxoacyl-[acyl-carrier-protein] reductase (iso-C14:0) (3OARi140)
   3-Oxoisotetradecanoyl-[acyl-carrier protein] + H+ + NADPH <-> (R)-3-Hydroxyisotetradecanoyl-[acyl-carrier protein] + NADP+  (cytoplasm)
   Genes: SAP1_RS18925 or SAP1_RS36100 or SAP1_RS10165 or SAP1_RS31685 or SAP1_RS33310 or SAP1_RS34140 or SAP1_RS18390 or SAP1_RS31985 or SAP1_RS34650 or SAP1_RS12505 or SAP1_RS18925 or SAP1_RS36100 or SAP1_RS32025 or SAP1_RS10165 or SAP1_RS13080 or SAP1_RS33310 or SAP1_RS34140 or SAP1_RS30350 or SAP1_RS12505 or SAP1_RS33175 or SAP1_RS37075 or SAP1_RS05195 or SAP1_RS10165

82. 3-hydroxyacyl-[acyl-carrier-protein] dehydratase (iso-C14:0) (3HADi140)
   (R)-3-Hydroxyisotetradecanoyl-[acyl-carrier protein] -> H2O + trans-isoetradec-2-enoyl-[acyl-carrier protein]  (cytoplasm)

83. enoyl-[acyl-carrier-protein] reductase (NADH) (iso-C14:0) (EARi140x)
   trans-isoetradec-2-enoyl-[acyl-carrier protein] + NADH + H+ -> Isomyristoyl-ACP (iso-C14:0ACP) + NAD+  (cytoplasm)
   Genes: SAP1_RS12040 or SAP1_RS33315

84. 3-oxoacyl-[acyl-carrier-protein] synthase (iso-C16:0) (3OASi160)
   Malonyl-[acyl-carrier protein] + Isomyristoyl-ACP (iso-C14:0ACP) + H+ -> 3-Oxoisohexadecanoyl-[acyl-carrier protein] + acyl carrier protein + CO2  (cytoplasm)
   Genes: SAP1_RS14805 or SAP1_RS12450 or SAP1_RS29905 or SAP1_RS18985 or SAP1_RS15360 or SAP1_RS12025 or SAP1_RS14805 or SAP1_RS14810 or SAP1_RS18960 or SAP1_RS12450 or SAP1_RS29905 or SAP1_RS18985 or SAP1_RS12445 or SAP1_RS15360 or SAP1_RS12025 or SAP1_RS00960

85. 3-oxoacyl-[acyl-carrier-protein] reductase (iso-C16:0) (3OARi160)
   NADPH + 3-Oxoisohexadecanoyl-[acyl-carrier protein] + H+ <-> R-3-hydroxyisopalmitoyl-[acyl-carrier protein] + NADP+  (cytoplasm)
   Genes: SAP1_RS18925 or SAP1_RS36100 or SAP1_RS10165 or SAP1_RS31685 or SAP1_RS33310 or SAP1_RS34140 or SAP1_RS18390 or SAP1_RS31985 or SAP1_RS34650 or SAP1_RS12505 or SAP1_RS18925 or SAP1_RS36100 or SAP1_RS32025 or SAP1_RS10165 or SAP1_RS13080 or SAP1_RS33310 or SAP1_RS34140 or SAP1_RS30350 or SAP1_RS12505 or SAP1_RS33175 or SAP1_RS37075 or SAP1_RS05195 or SAP1_RS10165

86. 3-hydroxyacyl-[acyl-carrier-protein] dehydratase (iso-C16:0) (3HADi160)
   R-3-hydroxyisopalmitoyl-[acyl-carrier protein] -> H2O + trans-isohexadec-2-enoyl-[acyl-carrier protein]  (cytoplasm)

87. enoyl-[acyl-carrier-protein] reductase (NADH) (iso-C16:0) (EARi160x)
   trans-isohexadec-2-enoyl-[acyl-carrier protein] + H+ + NADH -> Isopalmitoyl-ACP (iso-C16:0ACP) + NAD+  (cytoplasm)
   Genes: SAP1_RS12040 or SAP1_RS33315

88. 3-oxoacyl-[acyl-carrier-protein] synthase (iso-C18:0) (3OASi180)
   Malonyl-[acyl-carrier protein] + H+ + Isopalmitoyl-ACP (iso-C16:0ACP) -> CO2 + acyl carrier protein + 3-Oxoisooctadecanoyl-[acyl-carrier protein]  (cytoplasm)
   Genes: SAP1_RS14805 or SAP1_RS12450 or SAP1_RS29905 or SAP1_RS18985 or SAP1_RS15360 or SAP1_RS12025 or SAP1_RS14805 or SAP1_RS14810 or SAP1_RS18960 or SAP1_RS12450 or SAP1_RS29905 or SAP1_RS18985 or SAP1_RS12445 or SAP1_RS15360 or SAP1_RS12025 or SAP1_RS00960

89. 3-oxoacyl-[acyl-carrier-protein] reductase (iso-C18:0) (3OARi180)
   3-Oxoisooctadecanoyl-[acyl-carrier protein] + H+ + NADPH <-> NADP+ + (R)-3-Hydroxyisooctadecanoyl-[acyl-carrier protein]  (cytoplasm)
   Genes: SAP1_RS18925 or SAP1_RS36100 or SAP1_RS10165 or SAP1_RS31685 or SAP1_RS33310 or SAP1_RS34140 or SAP1_RS18390 or SAP1_RS31985 or SAP1_RS34650 or SAP1_RS12505 or SAP1_RS18925 or SAP1_RS36100 or SAP1_RS32025 or SAP1_RS10165 or SAP1_RS13080 or SAP1_RS33310 or SAP1_RS34140 or SAP1_RS30350 or SAP1_RS12505 or SAP1_RS33175 or SAP1_RS37075 or SAP1_RS05195 or SAP1_RS10165

90. enoyl-[acyl-carrier-protein] reductase (NADPH) (iso-C16:0) (EARi160y)
   trans-isohexadec-2-enoyl-[acyl-carrier protein] + H+ + NADPH -> Isopalmitoyl-ACP (iso-C16:0ACP) + NADP+  (cytoplasm)
   Genes: SAP1_RS12040 or SAP1_RS33315

91. enoyl-[acyl-carrier-protein] reductase (NADPH) (iso-C14:0) (EARi140y)
   H+ + NADPH + trans-isoetradec-2-enoyl-[acyl-carrier protein] -> NADP+ + Isomyristoyl-ACP (iso-C14:0ACP)  (cytoplasm)
   Genes: SAP1_RS12040 or SAP1_RS33315

92. enoyl-[acyl-carrier-protein] reductase (NADPH) (iso-C12:0) (EARi120y)
   trans-isododec-2-enoyl-[acyl-carrier protein] + H+ + NADPH -> Isododecanoyl-ACP (iso-C12:0ACP) + NADP+  (cytoplasm)
   Genes: SAP1_RS12040 or SAP1_RS33315

93. enoyl-[acyl-carrier-protein] reductase (NADPH) (iso-C10:0) (EARi100y)
   trans-isodec-2-enoyl-[acyl-carrier protein] + NADPH + H+ -> Isodecanoyl-ACP (iso-C10:0ACP) + NADP+  (cytoplasm)
   Genes: SAP1_RS12040 or SAP1_RS33315

94. enoyl-[acyl-carrier-protein] reductase (NADPH) (iso-C8:0) (EARi80y)
   H+ + trans-isooct-2-enoyl-[acyl-carrier protein] + NADPH -> Isooctanoyl-ACP (iso-C8:0ACP) + NADP+  (cytoplasm)
   Genes: SAP1_RS12040 or SAP1_RS33315

95. enoyl-[acyl-carrier-protein] reductase (NADPH) (iso-C6:0) (EARi60y)
   H+ + trans-isohex-2-enoyl-[acyl-carrier protein] + NADPH -> Isohexanoyl-ACP (iso-C6:0ACP) + NADP+  (cytoplasm)
   Genes: SAP1_RS12040 or SAP1_RS33315

96. 3-oxoacyl-[acyl-carrier-protein] synthase (iso-C7:0) (3OASi70)
   Isovaleryl-ACP (iso-C5:0ACP) + Malonyl-[acyl-carrier protein] + H+ -> acyl carrier protein + CO2 + 3-Oxoisoheptanoyl-[acyl-carrier protein]  (cytoplasm)
   Genes: SAP1_RS14805 or SAP1_RS12450 or SAP1_RS29905 or SAP1_RS18985 or SAP1_RS15360 or SAP1_RS12025 or SAP1_RS14805 or SAP1_RS14810 or SAP1_RS18960 or SAP1_RS12450 or SAP1_RS29905 or SAP1_RS18985 or SAP1_RS12445 or SAP1_RS15360 or SAP1_RS12025 or SAP1_RS00960

97. 3-oxoacyl-[acyl-carrier-protein] reductase (iso-C7:0) (3OARi70)
   3-Oxoisoheptanoyl-[acyl-carrier protein] + NADPH + H+ <-> (R)-3-Hydroxyisoheptanoyl-[acyl-carrier protein] + NADP+  (cytoplasm)
   Genes: SAP1_RS18925 or SAP1_RS36100 or SAP1_RS10165 or SAP1_RS31685 or SAP1_RS33310 or SAP1_RS34140 or SAP1_RS18390 or SAP1_RS31985 or SAP1_RS34650 or SAP1_RS12505 or SAP1_RS18925 or SAP1_RS36100 or SAP1_RS32025 or SAP1_RS10165 or SAP1_RS13080 or SAP1_RS33310 or SAP1_RS34140 or SAP1_RS30350 or SAP1_RS12505 or SAP1_RS33175 or SAP1_RS37075 or SAP1_RS05195 or SAP1_RS10165

98. 3-hydroxyacyl-[acyl-carrier-protein] dehydratase (iso-C7:0) (3HADi70)
   (R)-3-Hydroxyisoheptanoyl-[acyl-carrier protein] -> H2O + trans-isohep-2-enoyl-[acyl-carrier protein]  (cytoplasm)

99. enoyl-[acyl-carrier-protein] reductase (NADH) (iso-C7:0) (EARi70x)
   H+ + NADH + trans-isohep-2-enoyl-[acyl-carrier protein] -> Isoheptanoyl-ACP (iso-C7:0ACP) + NAD+  (cytoplasm)
   Genes: SAP1_RS12040 or SAP1_RS33315

100. 3-oxoacyl-[acyl-carrier-protein] synthase (iso-C9:0) (3OASi90)
   Malonyl-[acyl-carrier protein] + Isoheptanoyl-ACP (iso-C7:0ACP) + H+ -> CO2 + acyl carrier protein + 3-Oxoisononanoyl-[acyl-carrier protein]  (cytoplasm)
   Genes: SAP1_RS14805 or SAP1_RS12450 or SAP1_RS29905 or SAP1_RS18985 or SAP1_RS15360 or SAP1_RS12025 or SAP1_RS14805 or SAP1_RS14810 or SAP1_RS18960 or SAP1_RS12450 or SAP1_RS29905 or SAP1_RS18985 or SAP1_RS12445 or SAP1_RS15360 or SAP1_RS12025 or SAP1_RS00960

101. 3-oxoacyl-[acyl-carrier-protein] reductase (iso-C9:0) (3OARi90)
   NADPH + H+ + 3-Oxoisononanoyl-[acyl-carrier protein] <-> (R)-3-Hydroxyisononanoyl-[acyl-carrier protein] + NADP+  (cytoplasm)
   Genes: SAP1_RS18925 or SAP1_RS36100 or SAP1_RS10165 or SAP1_RS31685 or SAP1_RS33310 or SAP1_RS34140 or SAP1_RS18390 or SAP1_RS31985 or SAP1_RS34650 or SAP1_RS12505 or SAP1_RS18925 or SAP1_RS36100 or SAP1_RS32025 or SAP1_RS10165 or SAP1_RS13080 or SAP1_RS33310 or SAP1_RS34140 or SAP1_RS30350 or SAP1_RS12505 or SAP1_RS33175 or SAP1_RS37075 or SAP1_RS05195 or SAP1_RS10165

102. 3-hydroxyacyl-[acyl-carrier-protein] dehydratase (iso-C9:0) (3HADi90)
   (R)-3-Hydroxyisononanoyl-[acyl-carrier protein] -> H2O + trans-isonon-2-enoyl-[acyl-carrier protein]  (cytoplasm)

103. enoyl-[acyl-carrier-protein] reductase (NADH) (iso-C9:0) (EARi90x)
   NADH + trans-isonon-2-enoyl-[acyl-carrier protein] + H+ -> Isononanoyl-ACP (iso-C9:0ACP) + NAD+  (cytoplasm)
   Genes: SAP1_RS12040 or SAP1_RS33315

104. 3-oxoacyl-[acyl-carrier-protein] synthase (iso-C11:0) (3OASi110)
   Malonyl-[acyl-carrier protein] + Isononanoyl-ACP (iso-C9:0ACP) + H+ -> CO2 + 3-Oxoisoundecanoyl-[acyl-carrier protein] + acyl carrier protein  (cytoplasm)
   Genes: SAP1_RS14805 or SAP1_RS12450 or SAP1_RS29905 or SAP1_RS18985 or SAP1_RS15360 or SAP1_RS12025 or SAP1_RS14805 or SAP1_RS14810 or SAP1_RS18960 or SAP1_RS12450 or SAP1_RS29905 or SAP1_RS18985 or SAP1_RS12445 or SAP1_RS15360 or SAP1_RS12025 or SAP1_RS00960

105. 3-oxoacyl-[acyl-carrier-protein] reductase (iso-C11:0) (3OARi110)
   3-Oxoisoundecanoyl-[acyl-carrier protein] + H+ + NADPH <-> (R)-3-Hydroxyisoundecanoyl-[acyl-carrier protein] + NADP+  (cytoplasm)
   Genes: SAP1_RS18925 or SAP1_RS36100 or SAP1_RS10165 or SAP1_RS31685 or SAP1_RS33310 or SAP1_RS34140 or SAP1_RS18390 or SAP1_RS31985 or SAP1_RS34650 or SAP1_RS12505 or SAP1_RS18925 or SAP1_RS36100 or SAP1_RS32025 or SAP1_RS10165 or SAP1_RS13080 or SAP1_RS33310 or SAP1_RS34140 or SAP1_RS30350 or SAP1_RS12505 or SAP1_RS33175 or SAP1_RS37075 or SAP1_RS05195 or SAP1_RS10165

106. 3-hydroxyacyl-[acyl-carrier-protein] dehydratase (iso-C11:0) (3HADi110)
   (R)-3-Hydroxyisoundecanoyl-[acyl-carrier protein] -> trans-isoundec-2-enoyl-[acyl-carrier protein] + H2O  (cytoplasm)

107. enoyl-[acyl-carrier-protein] reductase (NADH) (iso-C11:0) (EARi110x)
   trans-isoundec-2-enoyl-[acyl-carrier protein] + H+ + NADH -> Isoundecanoyl-ACP (iso-C11:0ACP) + NAD+  (cytoplasm)
   Genes: SAP1_RS12040 or SAP1_RS33315

108. 3-oxoacyl-[acyl-carrier-protein] synthase (iso-C13:0) (3OASi130)
   Malonyl-[acyl-carrier protein] + H+ + Isoundecanoyl-ACP (iso-C11:0ACP) -> 3-Oxoisotridecanoyl-[acyl-carrier protein] + acyl carrier protein + CO2  (cytoplasm)
   Genes: SAP1_RS14805 or SAP1_RS12450 or SAP1_RS29905 or SAP1_RS18985 or SAP1_RS15360 or SAP1_RS12025 or SAP1_RS14805 or SAP1_RS14810 or SAP1_RS18960 or SAP1_RS12450 or SAP1_RS29905 or SAP1_RS18985 or SAP1_RS12445 or SAP1_RS15360 or SAP1_RS12025 or SAP1_RS00960

109. 3-oxoacyl-[acyl-carrier-protein] reductase (iso-C13:0) (3OARi130)
   3-Oxoisotridecanoyl-[acyl-carrier protein] + NADPH + H+ <-> (R)-3-Hydroxyisotridecanoyl-[acyl-carrier protein] + NADP+  (cytoplasm)
   Genes: SAP1_RS18925 or SAP1_RS36100 or SAP1_RS10165 or SAP1_RS31685 or SAP1_RS33310 or SAP1_RS34140 or SAP1_RS18390 or SAP1_RS31985 or SAP1_RS34650 or SAP1_RS12505 or SAP1_RS18925 or SAP1_RS36100 or SAP1_RS32025 or SAP1_RS10165 or SAP1_RS13080 or SAP1_RS33310 or SAP1_RS34140 or SAP1_RS30350 or SAP1_RS12505 or SAP1_RS33175 or SAP1_RS37075 or SAP1_RS05195 or SAP1_RS10165

110. 3-hydroxyacyl-[acyl-carrier-protein] dehydratase (iso-C13:0) (3HADi130)
   (R)-3-Hydroxyisotridecanoyl-[acyl-carrier protein] -> trans-isotridec-2-enoyl-[acyl-carrier protein] + H2O  (cytoplasm)

111. enoyl-[acyl-carrier-protein] reductase (NADH) (iso-C13:0) (EARi130x)
   H+ + trans-isotridec-2-enoyl-[acyl-carrier protein] + NADH -> Isotridecanoyl-ACP (iso-C13:0ACP) + NAD+  (cytoplasm)
   Genes: SAP1_RS12040 or SAP1_RS33315

112. 3-oxoacyl-[acyl-carrier-protein] synthase (iso-C15:0) (3OASi150)
   Malonyl-[acyl-carrier protein] + Isotridecanoyl-ACP (iso-C13:0ACP) + H+ -> 3-Oxoisopentadecanoyl-[acyl-carrier protein] + acyl carrier protein + CO2  (cytoplasm)
   Genes: SAP1_RS14805 or SAP1_RS12450 or SAP1_RS29905 or SAP1_RS18985 or SAP1_RS15360 or SAP1_RS12025 or SAP1_RS14805 or SAP1_RS14810 or SAP1_RS18960 or SAP1_RS12450 or SAP1_RS29905 or SAP1_RS18985 or SAP1_RS12445 or SAP1_RS15360 or SAP1_RS12025 or SAP1_RS00960

113. 3-oxoacyl-[acyl-carrier-protein] reductase (iso-C15:0) (3OARi150)
   NADPH + 3-Oxoisopentadecanoyl-[acyl-carrier protein] + H+ <-> (R)-3-Hydroxyisopentadecanoyl-[acyl-carrier protein] + NADP+  (cytoplasm)
   Genes: SAP1_RS18925 or SAP1_RS36100 or SAP1_RS10165 or SAP1_RS31685 or SAP1_RS33310 or SAP1_RS34140 or SAP1_RS18390 or SAP1_RS31985 or SAP1_RS34650 or SAP1_RS12505 or SAP1_RS18925 or SAP1_RS36100 or SAP1_RS32025 or SAP1_RS10165 or SAP1_RS13080 or SAP1_RS33310 or SAP1_RS34140 or SAP1_RS30350 or SAP1_RS12505 or SAP1_RS33175 or SAP1_RS37075 or SAP1_RS05195 or SAP1_RS10165

114. 3-hydroxyacyl-[acyl-carrier-protein] dehydratase (iso-C15:0) (3HADi150)
   (R)-3-Hydroxyisopentadecanoyl-[acyl-carrier protein] -> H2O + trans-isopentadec-2-enoyl-[acyl-carrier protein]  (cytoplasm)

115. enoyl-[acyl-carrier-protein] reductase (NADH) (iso-C15:0) (EARi150x)
   trans-isopentadec-2-enoyl-[acyl-carrier protein] + H+ + NADH -> Isopentadecanoyl-ACP (iso-C15:0ACP) + NAD+  (cytoplasm)
   Genes: SAP1_RS12040 or SAP1_RS33315

116. 3-oxoacyl-[acyl-carrier-protein] synthase (iso-C17:0) (3OASi170)
   H+ + Malonyl-[acyl-carrier protein] + Isopentadecanoyl-ACP (iso-C15:0ACP) -> 3-Oxoisoheptadecanoyl-[acyl-carrier protein] + acyl carrier protein + CO2  (cytoplasm)
   Genes: SAP1_RS14805 or SAP1_RS12450 or SAP1_RS29905 or SAP1_RS18985 or SAP1_RS15360 or SAP1_RS12025 or SAP1_RS14805 or SAP1_RS14810 or SAP1_RS18960 or SAP1_RS12450 or SAP1_RS29905 or SAP1_RS18985 or SAP1_RS12445 or SAP1_RS15360 or SAP1_RS12025 or SAP1_RS00960

117. 3-oxoacyl-[acyl-carrier-protein] reductase (iso-C17:0) (3OARi170)
   3-Oxoisoheptadecanoyl-[acyl-carrier protein] + NADPH + H+ <-> (R)-3-Hydroxyisoheptadecanoyl-[acyl-carrier protein] + NADP+  (cytoplasm)
   Genes: SAP1_RS18925 or SAP1_RS36100 or SAP1_RS10165 or SAP1_RS31685 or SAP1_RS33310 or SAP1_RS34140 or SAP1_RS18390 or SAP1_RS31985 or SAP1_RS34650 or SAP1_RS12505 or SAP1_RS18925 or SAP1_RS36100 or SAP1_RS32025 or SAP1_RS10165 or SAP1_RS13080 or SAP1_RS33310 or SAP1_RS34140 or SAP1_RS30350 or SAP1_RS12505 or SAP1_RS33175 or SAP1_RS37075 or SAP1_RS05195 or SAP1_RS10165

118. 3-hydroxyacyl-[acyl-carrier-protein] dehydratase (iso-C17:0) (3HADi170)
   (R)-3-Hydroxyisoheptadecanoyl-[acyl-carrier protein] -> H2O + trans-isoheptadec-2-enoyl-[acyl-carrier protein]  (cytoplasm)

119. enoyl-[acyl-carrier-protein] reductase (NADH) (iso-C17:0) (EARi170x)
   H+ + trans-isoheptadec-2-enoyl-[acyl-carrier protein] + NADH -> Isoheptadecanoyl-ACP (iso-C17:0ACP) + NAD+  (cytoplasm)
   Genes: SAP1_RS12040 or SAP1_RS33315

120. enoyl-[acyl-carrier-protein] reductase (NADPH) (iso-C17:0) (EARi170y)
   trans-isoheptadec-2-enoyl-[acyl-carrier protein] + NADPH + H+ -> Isoheptadecanoyl-ACP (iso-C17:0ACP) + NADP+  (cytoplasm)
   Genes: SAP1_RS12040 or SAP1_RS33315

121. enoyl-[acyl-carrier-protein] reductase (NADPH) (iso-C15:0) (EARi150y)
   trans-isopentadec-2-enoyl-[acyl-carrier protein] + H+ + NADPH -> NADP+ + Isopentadecanoyl-ACP (iso-C15:0ACP)  (cytoplasm)
   Genes: SAP1_RS12040 or SAP1_RS33315

122. enoyl-[acyl-carrier-protein] reductase (NADPH) (iso-C13:0) (EARi130y)
   H+ + NADPH + trans-isotridec-2-enoyl-[acyl-carrier protein] -> NADP+ + Isotridecanoyl-ACP (iso-C13:0ACP)  (cytoplasm)
   Genes: SAP1_RS12040 or SAP1_RS33315

123. enoyl-[acyl-carrier-protein] reductase (NADPH) (iso-C11:0) (EARi110y)
   H+ + NADPH + trans-isoundec-2-enoyl-[acyl-carrier protein] -> Isoundecanoyl-ACP (iso-C11:0ACP) + NADP+  (cytoplasm)
   Genes: SAP1_RS12040 or SAP1_RS33315

124. enoyl-[acyl-carrier-protein] reductase (NADPH) (iso-C9:0) (EARi90y)
   H+ + trans-isonon-2-enoyl-[acyl-carrier protein] + NADPH -> NADP+ + Isononanoyl-ACP (iso-C9:0ACP)  (cytoplasm)
   Genes: SAP1_RS12040 or SAP1_RS33315

125. enoyl-[acyl-carrier-protein] reductase (NADPH) (iso-C7:0) (EARi70y)
   H+ + trans-isohep-2-enoyl-[acyl-carrier protein] + NADPH -> Isoheptanoyl-ACP (iso-C7:0ACP) + NADP+  (cytoplasm)
   Genes: SAP1_RS12040 or SAP1_RS33315

126. D-alanine-D-alanine ligase (ALAALA)
   ATP + 2 D-Alanine -> D-Alanyl-D-alanine + Phosphate + H+ + ADP  (cytoplasm)
   Genes: SAP1_RS13985

127. UDP-N-acetylmuramoyl-L-alanyl-D-glutamyl-meso-2,6-diaminopimeloyl-D-alanyl-D-alanine synthetase (UGMDDS), EC 6.3.2.10
   ATP + D-Alanyl-D-alanine + UDP-N-acetylmuramoyl-L-alanyl-D-gamma-glutamyl-meso-2,6-diaminopimelate -> UDP-N-acetylmuramoyl-L-alanyl-D-glutamyl-meso-2,6-diaminopimeloyl-D-alanyl-D-alanine + Phosphate + H+ + ADP  (cytoplasm)
   Genes: SAP1_RS31580

128. phospho-N-acetylmuramoyl-pentapeptide-transferase (meso-2,6-diaminopimelate) (PAPPT3), EC 2.7.8.13
   Undecaprenyl phosphate + UDP-N-acetylmuramoyl-L-alanyl-D-glutamyl-meso-2,6-diaminopimeloyl-D-alanyl-D-alanine -> Undecaprenyl-diphospho-N-acetylmuramoyl-L-alanyl-D-glutamyl-meso-2,6-diaminopimeloyl-D-alanyl-D-alanine + UMP  (cytoplasm)
   Genes: SAP1_RS31585

129. UDP-N-acetylglucosamine-N-acetylmuramyl-(pentapeptide)pyrophosphoryl-undecaprenol N-acetylglucosamine transferase (UAGPT3), EC 2.4.1.227
   Undecaprenyl-diphospho-N-acetylmuramoyl-L-alanyl-D-glutamyl-meso-2,6-diaminopimeloyl-D-alanyl-D-alanine + UDP-N-acetyl-D-glucosamine -> UDP + Undecaprenyl-diphospho-N-acetylmuramoyl-(N-acetylglucosamine)-L-ala-D-glu-meso-2,6-diaminopimeloyl-D-ala-D-ala + H+  (cytoplasm)
   Genes: SAP1_RS31600

130. D-alanine-D-lactate ligase (ALALAC)
   ATP + D-Lactate + D-Alanine -> D-Alanyl-D-lactate + Phosphate + H+ + ADP  (cytoplasm)
   Genes: SAP1_RS13985

131. enoyl-[acyl-carrier-protein] reductase (NADH) (n-C17:0) (EAR170x)
   NADH + H+ + trans-heptadec-2-enoyl-[acyl-carrier protein] -> Heptadecanoyl-ACP (n-C17:0ACP) + NAD+  (cytoplasm)
   Genes: SAP1_RS12040 or SAP1_RS33315

132. enoyl-[acyl-carrier-protein] reductase (NADPH) (n-C17:0) (EAR170y)
   NADPH + trans-heptadec-2-enoyl-[acyl-carrier protein] + H+ -> Heptadecanoyl-ACP (n-C17:0ACP) + NADP+  (cytoplasm)
   Genes: SAP1_RS12040 or SAP1_RS33315

133. enoyl-[acyl-carrier-protein] reductase (NADH) (n-C18:0) (EAR180x), EC 1.3.1.9
   trans-octadec-2-enoyl-[acyl-carrier protein] + NADH + H+ -> Octadecanoyl-ACP (n-C18:0ACP) + NAD+  (cytoplasm)
   Genes: SAP1_RS12040 or SAP1_RS33315

134. enoyl-[acyl-carrier-protein] reductase (NADPH) (n-C18:0) (EAR180y), EC 1.3.1.10
   NADPH + trans-octadec-2-enoyl-[acyl-carrier protein] + H+ -> NADP+ + Octadecanoyl-ACP (n-C18:0ACP)  (cytoplasm)
   Genes: SAP1_RS12040 or SAP1_RS33315

135. enoyl-[acyl-carrier-protein] reductase (NADH) (n-C18:1) (EAR181x), EC 1.3.1.9
   NADH + H+ + trans-3-cis-11-vacceoyl-[acyl-carrier protein] -> cis-octadec-11-enoyl-[acyl-carrier protein] (n-C18:1) + NAD+  (cytoplasm)
   Genes: SAP1_RS12040 or SAP1_RS33315

136. enoyl-[acyl-carrier-protein] reductase (NADPH) (n-C18:1) (EAR181y), EC 1.3.1.10
   trans-3-cis-11-vacceoyl-[acyl-carrier protein] + H+ + NADPH -> cis-octadec-11-enoyl-[acyl-carrier protein] (n-C18:1) + NADP+  (cytoplasm)
   Genes: SAP1_RS12040 or SAP1_RS33315

137. enoyl-[acyl-carrier-protein] reductase (NADH) (n-C4:0) (EAR40x), EC 2.3.1.-
   But-2-enoyl-[acyl-carrier protein] + H+ + NADH -> NAD+ + Butyryl-ACP (n-C4:0ACP)  (cytoplasm)
   Genes: SAP1_RS12040 or SAP1_RS33315

138. 3-oxoacyl-[acyl-carrier-protein] synthase (n-C6:0) (3OAS60), EC 2.3.1.86
   Malonyl-[acyl-carrier protein] + Butyryl-ACP (n-C4:0ACP) + H+ -> acyl carrier protein + CO2 + 3-Oxohexanoyl-[acyl-carrier protein]  (cytoplasm)
   Genes: SAP1_RS14805 or SAP1_RS12450 or SAP1_RS29905 or SAP1_RS18985 or SAP1_RS15360 or SAP1_RS12025 or SAP1_RS14805 or SAP1_RS14810 or SAP1_RS18960 or SAP1_RS12450 or SAP1_RS29905 or SAP1_RS18985 or SAP1_RS12445 or SAP1_RS15360 or SAP1_RS12025 or SAP1_RS00960

139. 3-oxoacyl-[acyl-carrier-protein] reductase (n-C6:0) (3OAR60), EC 1.1.1.100, 2.3.1.-, 2.3.1.85
   NADPH + H+ + 3-Oxohexanoyl-[acyl-carrier protein] <-> NADP+ + (R)-3-Hydroxyhexanoyl-[acyl-carrier protein]  (cytoplasm)
   Genes: SAP1_RS18925 or SAP1_RS36100 or SAP1_RS10165 or SAP1_RS31685 or SAP1_RS33310 or SAP1_RS34140 or SAP1_RS18390 or SAP1_RS31985 or SAP1_RS34650 or SAP1_RS12505 or SAP1_RS18925 or SAP1_RS36100 or SAP1_RS32025 or SAP1_RS10165 or SAP1_RS13080 or SAP1_RS33310 or SAP1_RS34140 or SAP1_RS30350 or SAP1_RS12505 or SAP1_RS33175 or SAP1_RS37075 or SAP1_RS05195 or SAP1_RS10165

140. 3-hydroxyacyl-[acyl-carrier-protein] dehydratase (n-C6:0) (3HAD60), EC 2.3.1.-, 2.3.1.85, 2.3.1.86
   (R)-3-Hydroxyhexanoyl-[acyl-carrier protein] -> H2O + trans-Hex-2-enoyl-[acyl-carrier protein]  (cytoplasm)

141. enoyl-[acyl-carrier-protein] reductase (NADH) (n-C6:0) (EAR60x), EC 2.3.1.-
   H+ + trans-Hex-2-enoyl-[acyl-carrier protein] + NADH -> Hexanoyl-ACP (n-C6:0ACP) + NAD+  (cytoplasm)
   Genes: SAP1_RS12040 or SAP1_RS33315

142. 3-oxoacyl-[acyl-carrier-protein] synthase (n-C8:0) (3OAS80), EC 2.3.1.86
   Malonyl-[acyl-carrier protein] + Hexanoyl-ACP (n-C6:0ACP) + H+ -> 3-Oxooctanoyl-[acyl-carrier protein] + acyl carrier protein + CO2  (cytoplasm)
   Genes: SAP1_RS14805 or SAP1_RS12450 or SAP1_RS29905 or SAP1_RS18985 or SAP1_RS15360 or SAP1_RS12025 or SAP1_RS14805 or SAP1_RS14810 or SAP1_RS18960 or SAP1_RS12450 or SAP1_RS29905 or SAP1_RS18985 or SAP1_RS12445 or SAP1_RS15360 or SAP1_RS12025 or SAP1_RS00960

143. 3-oxoacyl-[acyl-carrier-protein] reductase (n-C8:0) (3OAR80), EC 1.1.1.100, 2.3.1.-, 2.3.1.85
   3-Oxooctanoyl-[acyl-carrier protein] + NADPH + H+ <-> NADP+ + (R)-3-Hydroxyoctanoyl-[acyl-carrier protein]  (cytoplasm)
   Genes: SAP1_RS18925 or SAP1_RS36100 or SAP1_RS10165 or SAP1_RS31685 or SAP1_RS33310 or SAP1_RS34140 or SAP1_RS18390 or SAP1_RS31985 or SAP1_RS34650 or SAP1_RS12505 or SAP1_RS18925 or SAP1_RS36100 or SAP1_RS32025 or SAP1_RS10165 or SAP1_RS13080 or SAP1_RS33310 or SAP1_RS34140 or SAP1_RS30350 or SAP1_RS12505 or SAP1_RS33175 or SAP1_RS37075 or SAP1_RS05195 or SAP1_RS10165

144. 3-hydroxyacyl-[acyl-carrier-protein] dehydratase (n-C8:0) (3HAD80), EC 2.3.1.-, 2.3.1.85, 2.3.1.86
   (R)-3-Hydroxyoctanoyl-[acyl-carrier protein] -> trans-Oct-2-enoyl-[acyl-carrier protein] + H2O  (cytoplasm)

145. enoyl-[acyl-carrier-protein] reductase (NADH) (n-C8:0) (EAR80x), EC 2.3.1.-
   trans-Oct-2-enoyl-[acyl-carrier protein] + H+ + NADH -> Octanoyl-ACP (n-C8:0ACP) + NAD+  (cytoplasm)
   Genes: SAP1_RS12040 or SAP1_RS33315

146. 3-oxoacyl-[acyl-carrier-protein] synthase (n-C10:0) (3OAS100), EC 2.3.1.86
   Malonyl-[acyl-carrier protein] + Octanoyl-ACP (n-C8:0ACP) + H+ -> 3-Oxodecanoyl-[acyl-carrier protein] + acyl carrier protein + CO2  (cytoplasm)
   Genes: SAP1_RS14805 or SAP1_RS12450 or SAP1_RS29905 or SAP1_RS18985 or SAP1_RS15360 or SAP1_RS12025 or SAP1_RS14805 or SAP1_RS14810 or SAP1_RS18960 or SAP1_RS12450 or SAP1_RS29905 or SAP1_RS18985 or SAP1_RS12445 or SAP1_RS15360 or SAP1_RS12025 or SAP1_RS00960

147. 3-oxoacyl-[acyl-carrier-protein] reductase (n-C10:0) (3OAR100), EC 1.1.1.100, 2.3.1.-, 2.3.1.85
   3-Oxodecanoyl-[acyl-carrier protein] + NADPH + H+ <-> NADP+ + (R)-3-Hydroxydecanoyl-[acyl-carrier protein]  (cytoplasm)
   Genes: SAP1_RS18925 or SAP1_RS36100 or SAP1_RS10165 or SAP1_RS31685 or SAP1_RS33310 or SAP1_RS34140 or SAP1_RS18390 or SAP1_RS31985 or SAP1_RS34650 or SAP1_RS12505 or SAP1_RS18925 or SAP1_RS36100 or SAP1_RS32025 or SAP1_RS10165 or SAP1_RS13080 or SAP1_RS33310 or SAP1_RS34140 or SAP1_RS30350 or SAP1_RS12505 or SAP1_RS33175 or SAP1_RS37075 or SAP1_RS05195 or SAP1_RS10165

148. 3-hydroxyacyl-[acyl-carrier-protein] dehydratase (n-C10:0) (3HAD100), EC 2.3.1.-, 2.3.1.85, 2.3.1.86
   (R)-3-Hydroxydecanoyl-[acyl-carrier protein] -> trans-Dec-2-enoyl-[acyl-carrier protein] + H2O  (cytoplasm)

149. enoyl-[acyl-carrier-protein] reductase (NADH) (n-C10:0) (EAR100x), EC 2.3.1.-
   trans-Dec-2-enoyl-[acyl-carrier protein] + NADH + H+ -> Decanoyl-ACP (n-C10:0ACP) + NAD+  (cytoplasm)
   Genes: SAP1_RS12040 or SAP1_RS33315

150. 3-oxoacyl-[acyl-carrier-protein] synthase (n-C12:0) (3OAS120), EC 2.3.1.86
   Decanoyl-ACP (n-C10:0ACP) + Malonyl-[acyl-carrier protein] + H+ -> 3-Oxododecanoyl-[acyl-carrier protein] + acyl carrier protein + CO2  (cytoplasm)
   Genes: SAP1_RS14805 or SAP1_RS12450 or SAP1_RS29905 or SAP1_RS18985 or SAP1_RS15360 or SAP1_RS12025 or SAP1_RS14805 or SAP1_RS14810 or SAP1_RS18960 or SAP1_RS12450 or SAP1_RS29905 or SAP1_RS18985 or SAP1_RS12445 or SAP1_RS15360 or SAP1_RS12025 or SAP1_RS00960

151. 3-oxoacyl-[acyl-carrier-protein] reductase (n-C12:0) (3OAR120), EC 1.1.1.100, 2.3.1.-, 2.3.1.85
   3-Oxododecanoyl-[acyl-carrier protein] + H+ + NADPH <-> (R)-3-Hydroxydodecanoyl-[acyl-carrier protein] + NADP+  (cytoplasm)
   Genes: SAP1_RS18925 or SAP1_RS36100 or SAP1_RS10165 or SAP1_RS31685 or SAP1_RS33310 or SAP1_RS34140 or SAP1_RS18390 or SAP1_RS31985 or SAP1_RS34650 or SAP1_RS12505 or SAP1_RS18925 or SAP1_RS36100 or SAP1_RS32025 or SAP1_RS10165 or SAP1_RS13080 or SAP1_RS33310 or SAP1_RS34140 or SAP1_RS30350 or SAP1_RS12505 or SAP1_RS33175 or SAP1_RS37075 or SAP1_RS05195 or SAP1_RS10165

152. 3-hydroxyacyl-[acyl-carrier-protein] dehydratase (n-C12:0) (3HAD120), EC 2.3.1.-, 2.3.1.85, 2.3.1.86
   (R)-3-Hydroxydodecanoyl-[acyl-carrier protein] -> H2O + trans-Dodec-2-enoyl-[acyl-carrier protein]  (cytoplasm)

153. enoyl-[acyl-carrier-protein] reductase (NADH) (n-C12:0) (EAR120x), EC 2.3.1.-
   trans-Dodec-2-enoyl-[acyl-carrier protein] + NADH + H+ -> Dodecanoyl-ACP (n-C12:0ACP) + NAD+  (cytoplasm)
   Genes: SAP1_RS12040 or SAP1_RS33315

154. 3-oxoacyl-[acyl-carrier-protein] synthase (n-C14:0) (3OAS140), EC 2.3.1.86
   Malonyl-[acyl-carrier protein] + Dodecanoyl-ACP (n-C12:0ACP) + H+ -> 3-Oxotetradecanoyl-[acyl-carrier protein] + acyl carrier protein + CO2  (cytoplasm)
   Genes: SAP1_RS14805 or SAP1_RS12450 or SAP1_RS29905 or SAP1_RS18985 or SAP1_RS15360 or SAP1_RS12025 or SAP1_RS14805 or SAP1_RS14810 or SAP1_RS18960 or SAP1_RS12450 or SAP1_RS29905 or SAP1_RS18985 or SAP1_RS12445 or SAP1_RS15360 or SAP1_RS12025 or SAP1_RS00960

155. 3-oxoacyl-[acyl-carrier-protein] reductase (n-C14:0) (3OAR140), EC 1.1.1.100, 2.3.1.-, 2.3.1.85
   3-Oxotetradecanoyl-[acyl-carrier protein] + H+ + NADPH <-> (R)-3-Hydroxytetradecanoyl-[acyl-carrier protein] + NADP+  (cytoplasm)
   Genes: SAP1_RS18925 or SAP1_RS36100 or SAP1_RS10165 or SAP1_RS31685 or SAP1_RS33310 or SAP1_RS34140 or SAP1_RS18390 or SAP1_RS31985 or SAP1_RS34650 or SAP1_RS12505 or SAP1_RS18925 or SAP1_RS36100 or SAP1_RS32025 or SAP1_RS10165 or SAP1_RS13080 or SAP1_RS33310 or SAP1_RS34140 or SAP1_RS30350 or SAP1_RS12505 or SAP1_RS33175 or SAP1_RS37075 or SAP1_RS05195 or SAP1_RS10165

156. 3-hydroxyacyl-[acyl-carrier-protein] dehydratase (n-C14:0) (3HAD140), EC 2.3.1.-, 2.3.1.85, 2.3.1.86
   (R)-3-Hydroxytetradecanoyl-[acyl-carrier protein] -> trans-Tetradec-2-enoyl-[acyl-carrier protein] + H2O  (cytoplasm)

157. enoyl-[acyl-carrier-protein] reductase (NADH) (n-C14:0) (EAR140x), EC 2.3.1.-
   trans-Tetradec-2-enoyl-[acyl-carrier protein] + NADH + H+ -> NAD+ + Myristoyl-ACP (n-C14:0ACP)  (cytoplasm)
   Genes: SAP1_RS12040 or SAP1_RS33315

158. 3-oxoacyl-[acyl-carrier-protein] synthase (n-C16:0) (3OAS160), EC 2.3.1.86
   Malonyl-[acyl-carrier protein] + Myristoyl-ACP (n-C14:0ACP) + H+ -> 3-Oxohexadecanoyl-[acyl-carrier protein] + acyl carrier protein + CO2  (cytoplasm)
   Genes: SAP1_RS14805 or SAP1_RS12450 or SAP1_RS29905 or SAP1_RS18985 or SAP1_RS15360 or SAP1_RS12025 or SAP1_RS14805 or SAP1_RS14810 or SAP1_RS18960 or SAP1_RS12450 or SAP1_RS29905 or SAP1_RS18985 or SAP1_RS12445 or SAP1_RS15360 or SAP1_RS12025 or SAP1_RS00960

159. 3-oxoacyl-[acyl-carrier-protein] reductase (n-C16:0) (3OAR160), EC 1.1.1.100, 2.3.1.-, 2.3.1.85
   NADPH + H+ + 3-Oxohexadecanoyl-[acyl-carrier protein] <-> R-3-hydroxypalmitoyl-[acyl-carrier protein] + NADP+  (cytoplasm)
   Genes: SAP1_RS18925 or SAP1_RS36100 or SAP1_RS10165 or SAP1_RS31685 or SAP1_RS33310 or SAP1_RS34140 or SAP1_RS18390 or SAP1_RS31985 or SAP1_RS34650 or SAP1_RS12505 or SAP1_RS18925 or SAP1_RS36100 or SAP1_RS32025 or SAP1_RS10165 or SAP1_RS13080 or SAP1_RS33310 or SAP1_RS34140 or SAP1_RS30350 or SAP1_RS12505 or SAP1_RS33175 or SAP1_RS37075 or SAP1_RS05195 or SAP1_RS10165

160. 3-hydroxyacyl-[acyl-carrier-protein] dehydratase (n-C16:0) (3HAD160), EC 2.3.1.-, 2.3.1.85, 2.3.1.86
   R-3-hydroxypalmitoyl-[acyl-carrier protein] -> trans-Hexadec-2-enoyl-[acyl-carrier protein] + H2O  (cytoplasm)

161. enoyl-[acyl-carrier-protein] reductase (NADH) (n-C16:0) (EAR160x), EC 1.3.1.9
   trans-Hexadec-2-enoyl-[acyl-carrier protein] + NADH + H+ -> Palmitoyl-ACP (n-C16:0ACP) + NAD+  (cytoplasm)
   Genes: SAP1_RS12040 or SAP1_RS33315

162. 3-oxoacyl-[acyl-carrier-protein] synthase (n-C18:0) (3OAS180), EC 2.3.1.41
   Malonyl-[acyl-carrier protein] + Palmitoyl-ACP (n-C16:0ACP) + H+ -> 3-Oxooctadecanoyl-[acyl-carrier protein] + acyl carrier protein + CO2  (cytoplasm)
   Genes: SAP1_RS14805 or SAP1_RS12450 or SAP1_RS29905 or SAP1_RS18985 or SAP1_RS15360 or SAP1_RS12025 or SAP1_RS14805 or SAP1_RS14810 or SAP1_RS18960 or SAP1_RS12450 or SAP1_RS29905 or SAP1_RS18985 or SAP1_RS12445 or SAP1_RS15360 or SAP1_RS12025 or SAP1_RS00960

163. 3-oxoacyl-[acyl-carrier-protein] reductase (n-C18:0) (3OAR180), EC 1.1.1.100
   NADPH + H+ + 3-Oxooctadecanoyl-[acyl-carrier protein] <-> (R)-3-Hydroxyoctadecanoyl-[acyl-carrier protein] + NADP+  (cytoplasm)
   Genes: SAP1_RS18925 or SAP1_RS36100 or SAP1_RS10165 or SAP1_RS31685 or SAP1_RS33310 or SAP1_RS34140 or SAP1_RS18390 or SAP1_RS31985 or SAP1_RS34650 or SAP1_RS12505 or SAP1_RS18925 or SAP1_RS36100 or SAP1_RS32025 or SAP1_RS10165 or SAP1_RS13080 or SAP1_RS33310 or SAP1_RS34140 or SAP1_RS30350 or SAP1_RS12505 or SAP1_RS33175 or SAP1_RS37075 or SAP1_RS05195 or SAP1_RS10165